KBase model GCF_000017585.1: Folate biosynthesis
Organism: Campylobacter hominis ATCC BAA-381
15 reactions and 12 genes.
The model file names no subsystems; reactions are grouped by the subsystem or pathway that their identifiers have in BiGG, VMH, KEGG or MetaCyc, so a group may be only a fragment of its pathway.

reaction | equation | compartment | EC | gene rule | PMID
rxn01313_c0: 5,6,7,8-tetrahydrobiopterin:NAD+ oxidoreductase | NADH + H+ + Dihydrobiopterin ⇌ NAD + Tetrahydrobiopterin | cytosol | 1.5.1.34, 1.6.99.7 | CHAB381_RS01225 | -
rxn01314_c0: 5,6,7,8-tetrahydrobiopterin:NADP+ oxidoreductase | NADPH + H+ + Dihydrobiopterin ⇌ NADP + Tetrahydrobiopterin | cytosol | 1.5.1.34 | CHAB381_RS01225 | -
rxn01257_c0: chorismate:L-glutamine aminotransferase | L-Glutamine + Chorismate ⇌ L-Glutamate + ADC | cytosol | 2.6.1.85 | CHAB381_RS08440 and CHAB381_RS08435 | -
rxn01603_c0: 7,8-dihydropteroate:L-glutamate ligase (ADP-forming) | ATP + L-Glutamate + Dihydropteroate → ADP + Phosphate + H+ + Dihydrofolate | cytosol | 6.3.2.12, 6.3.2.17 | CHAB381_RS02260 | -
rxn00689_c0: Tetrahydrofolate:L-glutamate gamma-ligase (ADP-forming) | ATP + L-Glutamate + Tetrahydrofolate → ADP + Phosphate + H+ + THF-L-glutamate | cytosol | 6.3.2.17 | CHAB381_RS02260 | -
rxn03841_c0: 4-amino-4-deoxychorismate pyruvate-lyase | ADC → Pyruvate + H+ + ABEE | cytosol | 4.1.3.38 | CHAB381_RS05095 | -
rxn02201_c0: 2-amino-4-hydroxy-6-hydroxymethyl-7,8-dihydropteridine-diphosphate:4-aminobenzoate 2-amino-4-hydroxydihydropteridine-6-methenyltransferase | ABEE + 2-Amino-4-hydroxy-6-hydroxymethyl-7-8-dihydropteridinediphosphate → PPi + H+ + Dihydropteroate | cytosol | 2.5.1.15 | CHAB381_RS04690 | -
rxn02200_c0: 2-amino-4-hydroxy-6-hydroxymethyl-7,8-dihydropteridine:4-aminobenzoate 2-amino-4-hydroxydihydropteridine-6-methenyltransferase | ABEE + 6-hydroxymethyl dihydropterin ⇌ H2O + Dihydropteroate | cytosol | 2.5.1.15 | CHAB381_RS04690 | -
rxn00302_c0: GTP 8,9-hydrolase | H2O + GTP → Formamidopyrimidine nucleoside triphosphate | cytosol | 3.5.4.16 | CHAB381_RS00225 | -
rxn03419_c0: formamidopyrimidine nucleoside triphosphate amidohydrolase | H2O + Formamidopyrimidine nucleoside triphosphate ⇌ Formate + H+ + 2,5-Diaminopyrimidine nucleoside triphosphate | cytosol | 3.5.4.16 | CHAB381_RS00225 | -
rxn03421_c0: 2,5-Diaminopyrimidine nucleoside triphosphate mutase | 2,5-Diaminopyrimidine nucleoside triphosphate ⇌ 2,5-Diamino-6-(5'-triphosphoryl-3',4'-trihydroxy-2'-oxopentyl)- amino-4-oxopyrimidine | cytosol | 3.5.4.16 | CHAB381_RS00225 | -
rxn03174_c0: 2-Amino-4-hydroxy-6-(erythro-1,2,3-trihydroxypropyl) dihydropteridine triphosphate hydrolase | 2,5-Diamino-6-(5'-triphosphoryl-3',4'-trihydroxy-2'-oxopentyl)- amino-4-oxopyrimidine → H2O + 7,8-Dihydroneopterin 3'-triphosphate | cytosol | 3.5.4.16 | CHAB381_RS00225 | -
rxn03167_c0: 2-Amino-4-hydroxy-6-(erythro-1,2,3-trihydroxypropyl) dihydropteridine triphosphate phosphohydrolase (alkaline optimum) | 3 H2O + 7,8-Dihydroneopterin 3'-triphosphate → 3 Phosphate + 3 H+ + Dihydroneopterin | cytosol | 3.1.3.1 | CHAB381_RS05540 and CHAB381_RS08505 and CHAB381_RS01115 | -
rxn02504_c0: 2-amino-4-hydroxy-6-(D-erythro-1,2,3-trihydroxypropyl)-7,8-dihydropteridine glycolaldehyde-lyase | Dihydroneopterin ⇌ Glycolaldehyde + 6-hydroxymethyl dihydropterin | cytosol | 4.1.2.25 | CHAB381_RS07000 | -
rxn02503_c0: ATP:2-amino-4-hydroxy-6-hydroxymethyl-7,8-dihydropteridine 6'-pyrophosphotransferase | ATP + 6-hydroxymethyl dihydropterin ⇌ AMP + H+ + 2-Amino-4-hydroxy-6-hydroxymethyl-7-8-dihydropteridinediphosphate | cytosol | 2.7.6.3 | CHAB381_RS05640 | -